Biosynthesis of secondary metabolites - Bartonella quintana Toulouse (part 1 of 2)
KEGG pathway bqu01110
Organism: Bartonella quintana Toulouse (Prokaryotes > Bacteria > Alphaproteobacteria > Bartonella)
Projected from a reference pathway through KEGG orthologs, so not all of it need apply to this organism.
Class: Pathway map

Shikimate pathway, phosphoenolpyruvate + erythrose-4P => chorismate (module M00022, complete in this genome)
1. Phosphoenolpyruvate + D-Erythrose 4-phosphate <=> 2-Dehydro-3-deoxy-D-arabino-heptonate 7-phosphate. Phosphoenolpyruvate + D-Erythrose 4-phosphate + H2O <=> 2-Dehydro-3-deoxy-D-arabino-heptonate 7-phosphate + Orthophosphate (R01826, EC 2.5.1.54). Catalysed by 3-deoxy-7-phosphoheptulonate synthase: BQ06790.
2. 2-Dehydro-3-deoxy-D-arabino-heptonate 7-phosphate <=> 3-Dehydroquinate. 2-Dehydro-3-deoxy-D-arabino-heptonate 7-phosphate <=> 3-Dehydroquinate + Orthophosphate (R03083, EC 4.2.3.4). Catalysed by 3-dehydroquinate synthase: aroB (BQ13280).
3. 3-Dehydroquinate <=> 3-Dehydroshikimate. 3-Dehydroquinate <=> 3-Dehydroshikimate + H2O (R03084, EC 4.2.1.10). Catalysed by 3-dehydroquinate dehydratase II: aroQ (BQ01140).
4. 3-Dehydroshikimate <=> Shikimate. Shikimate + NADP+ <=> 3-Dehydroshikimate + NADPH + H+ (R02413, EC 1.1.1.25). Catalysed by shikimate dehydrogenase: aroE (BQ00030).
5. Shikimate <=> Shikimate 3-phosphate. ATP + Shikimate <=> ADP + Shikimate 3-phosphate (R02412, EC 2.7.1.71). Catalysed by shikimate kinase: aroK (BQ13270).
6. Shikimate 3-phosphate <=> 5-O-(1-Carboxyvinyl)-3-phosphoshikimate. Phosphoenolpyruvate + Shikimate 3-phosphate <=> Orthophosphate + 5-O-(1-Carboxyvinyl)-3-phosphoshikimate (R03460, EC 2.5.1.19). Catalysed by 3-phosphoshikimate 1-carboxyvinyltransferase: aroA (BQ00880).
7. 5-O-(1-Carboxyvinyl)-3-phosphoshikimate <=> Chorismate. 5-O-(1-Carboxyvinyl)-3-phosphoshikimate <=> Chorismate + Orthophosphate (R01714, EC 4.2.3.5). Catalysed by chorismate synthase: aroC (BQ03510).

Riboflavin biosynthesis, plants and bacteria, GTP => riboflavin/FMN/FAD (module M00125, partly present)
1. GTP <=> 2,5-Diamino-6-(5-phospho-D-ribosylamino)pyrimidin-4(3H)-one. GTP + 4 H2O <=> Formate + 2,5-Diamino-6-(5-phospho-D-ribosylamino)pyrimidin-4(3H)-one + 2 Orthophosphate (R00425, EC 3.5.4.25). Catalysed by 3,4-dihydroxy 2-butanone 4-phosphate synthase / GTP cyclohydrolase II: ribA (BQ03520).
2. 2,5-Diamino-6-(5-phospho-D-ribosylamino)pyrimidin-4(3H)-one <=> 5-Amino-6-(5'-phosphoribosylamino)uracil. 2,5-Diamino-6-(5-phospho-D-ribosylamino)pyrimidin-4(3H)-one + H2O <=> 5-Amino-6-(5'-phosphoribosylamino)uracil + Ammonia (R03459, EC 3.5.4.26). Catalysed by diaminohydroxyphosphoribosylaminopyrimidine deaminase / 5-amino-6-(5-phosphoribosylamino)uracil reductase: ribD (BQ05410).
3. 5-Amino-6-(5'-phosphoribosylamino)uracil <=> 5-Amino-6-(5'-phospho-D-ribitylamino)uracil. 5-Amino-6-(5'-phospho-D-ribitylamino)uracil + NADP+ <=> 5-Amino-6-(5'-phosphoribosylamino)uracil + NADPH + H+ (R03458, EC 1.1.1.193). Catalysed by diaminohydroxyphosphoribosylaminopyrimidine deaminase / 5-amino-6-(5-phosphoribosylamino)uracil reductase: ribD.
4. 5-Amino-6-(5'-phospho-D-ribitylamino)uracil <=> 5-Amino-6-(1-D-ribitylamino)uracil. Reaction R07280. No gene is listed for this step.
5. New starting compound: D-Ribulose 5-phosphate <=> L-3,4-Dihydroxybutan-2-one 4-phosphate. D-Ribulose 5-phosphate <=> L-3,4-Dihydroxybutan-2-one 4-phosphate + Formate (R07281, EC 4.1.99.12). Catalysed by 3,4-dihydroxy 2-butanone 4-phosphate synthase / GTP cyclohydrolase II: ribA.
6. 5-Amino-6-(1-D-ribitylamino)uracil + L-3,4-Dihydroxybutan-2-one 4-phosphate <=> 6,7-Dimethyl-8-(D-ribityl)lumazine. 5-Amino-6-(1-D-ribitylamino)uracil + L-3,4-Dihydroxybutan-2-one 4-phosphate <=> 6,7-Dimethyl-8-(D-ribityl)lumazine + 2 H2O + Orthophosphate (R04457, EC 2.5.1.78). Catalysed by 6,7-dimethyl-8-ribityllumazine synthase: ribH (BQ05430).
7. 6,7-Dimethyl-8-(D-ribityl)lumazine <=> Riboflavin. 2 6,7-Dimethyl-8-(D-ribityl)lumazine <=> Riboflavin + 5-Amino-6-(1-D-ribitylamino)uracil (R00066, EC 2.5.1.9). Catalysed by riboflavin synthase: ribE (BQ05420).
8. Riboflavin <=> FMN. ATP + Riboflavin <=> ADP + FMN (R00549, EC 2.7.1.26). Catalysed by riboflavin kinase / FMN adenylyltransferase: ribF (BQ10470).
9. FMN <=> FAD. ATP + FMN <=> Diphosphate + FAD (R00161, EC 2.7.7.2). Catalysed by riboflavin kinase / FMN adenylyltransferase: ribF.

Lysine biosynthesis, DAP aminotransferase pathway, aspartate => lysine (module M00527, partly present)
1. L-Aspartate <=> 4-Phospho-L-aspartate. ATP + L-Aspartate <=> ADP + 4-Phospho-L-aspartate (R00480, EC 2.7.2.4). Catalysed by aspartate kinase: lysC (BQ03060).
2. 4-Phospho-L-aspartate <=> L-Aspartate 4-semialdehyde. L-Aspartate 4-semialdehyde + Orthophosphate + NADP+ <=> 4-Phospho-L-aspartate + NADPH + H+ (R02291, EC 1.2.1.11). Catalysed by aspartate-semialdehyde dehydrogenase: asd (BQ10170).
3. L-Aspartate 4-semialdehyde <=> (2S,4S)-4-Hydroxy-2,3,4,5-tetrahydrodipicolinate. L-Aspartate 4-semialdehyde + Pyruvate <=> (2S,4S)-4-Hydroxy-2,3,4,5-tetrahydrodipicolinate + H2O (R10147, EC 4.3.3.7). Catalysed by 4-hydroxy-tetrahydrodipicolinate synthase: dapA (BQ04190).
4. (2S,4S)-4-Hydroxy-2,3,4,5-tetrahydrodipicolinate <=> 2,3,4,5-Tetrahydrodipicolinate. 2,3,4,5-Tetrahydrodipicolinate + NAD+ + H2O <=> (2S,4S)-4-Hydroxy-2,3,4,5-tetrahydrodipicolinate + NADH + H+ (R04198, EC 1.17.1.8). Catalysed by 4-hydroxy-tetrahydrodipicolinate reductase: BQ09810. Alternatively: 2,3,4,5-Tetrahydrodipicolinate + NADP+ + H2O <=> (2S,4S)-4-Hydroxy-2,3,4,5-tetrahydrodipicolinate + NADPH + H+ (R04199, EC 1.17.1.8). Catalysed by 4-hydroxy-tetrahydrodipicolinate reductase: BQ09810.
5. 2,3,4,5-Tetrahydrodipicolinate <=> LL-2,6-Diaminoheptanedioate. Reaction R07613. No gene is listed for this step.
6. LL-2,6-Diaminoheptanedioate <=> meso-2,6-Diaminoheptanedioate (R02735, EC 5.1.1.7). Catalysed by diaminopimelate epimerase: dapF (BQ13480).
7. meso-2,6-Diaminoheptanedioate <=> L-Lysine. meso-2,6-Diaminoheptanedioate <=> L-Lysine + CO2 (R00451, EC 4.1.1.20). Catalysed by diaminopimelate decarboxylase: lysA (BQ13070).

C5 isoprenoid biosynthesis, non-mevalonate pathway (module M00096, partly present)
1. D-Glyceraldehyde 3-phosphate + Pyruvate <=> 1-Deoxy-D-xylulose 5-phosphate. Pyruvate + D-Glyceraldehyde 3-phosphate <=> 1-Deoxy-D-xylulose 5-phosphate + CO2 (R05636, EC 2.2.1.7). Catalysed by 1-deoxy-D-xylulose-5-phosphate synthase: dxs (BQ03540).
2. 1-Deoxy-D-xylulose 5-phosphate <=> 2-C-Methyl-D-erythritol 4-phosphate. Reaction R05688. No gene is listed for this step.
3. 2-C-Methyl-D-erythritol 4-phosphate <=> 4-(Cytidine 5'-diphospho)-2-C-methyl-D-erythritol. 2-C-Methyl-D-erythritol 4-phosphate + CTP <=> 4-(Cytidine 5'-diphospho)-2-C-methyl-D-erythritol + Diphosphate (R05633, EC 2.7.7.60). Catalysed by 2-C-methyl-D-erythritol 4-phosphate cytidylyltransferase / 2-C-methyl-D-erythritol 2,4-cyclodiphosphate synthase: ispDF (BQ04980).
4. 4-(Cytidine 5'-diphospho)-2-C-methyl-D-erythritol <=> 2-Phospho-4-(cytidine 5'-diphospho)-2-C-methyl-D-erythritol. 4-(Cytidine 5'-diphospho)-2-C-methyl-D-erythritol + ATP <=> 2-Phospho-4-(cytidine 5'-diphospho)-2-C-methyl-D-erythritol + ADP (R05634, EC 2.7.1.148). Catalysed by 4-diphosphocytidyl-2-C-methyl-D-erythritol kinase: thrB (BQ03230).
5. 2-Phospho-4-(cytidine 5'-diphospho)-2-C-methyl-D-erythritol <=> 2-C-Methyl-D-erythritol 2,4-cyclodiphosphate. 2-Phospho-4-(cytidine 5'-diphospho)-2-C-methyl-D-erythritol <=> 2-C-Methyl-D-erythritol 2,4-cyclodiphosphate + CMP (R05637, EC 4.6.1.12). Catalysed by 2-C-methyl-D-erythritol 4-phosphate cytidylyltransferase / 2-C-methyl-D-erythritol 2,4-cyclodiphosphate synthase: ispDF.
6. 2-C-Methyl-D-erythritol 2,4-cyclodiphosphate <=> 1-Hydroxy-2-methyl-2-butenyl 4-diphosphate. 2-C-Methyl-D-erythritol 2,4-cyclodiphosphate + 2 Reduced ferredoxin <=> 1-Hydroxy-2-methyl-2-butenyl 4-diphosphate + H2O + 2 Oxidized ferredoxin (R08689, EC 1.17.7.1). Catalysed by (E)-4-hydroxy-3-methylbut-2-enyl-diphosphate synthase: gcpE (BQ12180). Alternatively: 1-Hydroxy-2-methyl-2-butenyl 4-diphosphate + H2O + Oxidized flavodoxin <=> 2-C-Methyl-D-erythritol 2,4-cyclodiphosphate + Reduced flavodoxin (R10859, EC 1.17.7.3). Catalysed by (E)-4-hydroxy-3-methylbut-2-enyl-diphosphate synthase: gcpE.
7. 1-Hydroxy-2-methyl-2-butenyl 4-diphosphate <=> Isopentenyl diphosphate. 1-Hydroxy-2-methyl-2-butenyl 4-diphosphate + 2 Reduced ferredoxin + 2 H+ <=> Isopentenyl diphosphate + 2 Oxidized ferredoxin + H2O (R05884, EC 1.17.7.4). Catalysed by 4-hydroxy-3-methylbut-2-en-1-yl diphosphate reductase: lytB (BQ03600).
8. Isopentenyl diphosphate <=> Dimethylallyl diphosphate. Reaction R01123. No gene is listed for this step.

Valine/isoleucine biosynthesis, pyruvate => valine / 2-oxobutanoate => isoleucine (module M00019, partly present)
1. Pyruvate <=> (S)-2-Acetolactate. Reaction R00226. No gene is listed for this step.
2. (S)-2-Acetolactate <=> 3-Hydroxy-3-methyl-2-oxobutanoic acid (R05071, EC 1.1.1.86). Catalysed by ketol-acid reductoisomerase: ilvC (BQ08540).
3. 3-Hydroxy-3-methyl-2-oxobutanoic acid <=> (R)-2,3-Dihydroxy-3-methylbutanoate. (R)-2,3-Dihydroxy-3-methylbutanoate + NADP+ <=> 3-Hydroxy-3-methyl-2-oxobutanoic acid + NADPH + H+ (R04440, EC 1.1.1.86). Catalysed by ketol-acid reductoisomerase: ilvC.
Alternative to steps 2-3: (S)-2-Acetolactate => (R)-2,3-Dihydroxy-3-methylbutanoate. (R)-2,3-Dihydroxy-3-methylbutanoate + NADP+ <=> (S)-2-Acetolactate + NADPH + H+ (R04439, EC 1.1.1.86). Catalysed by ketol-acid reductoisomerase: ilvC.
4. (R)-2,3-Dihydroxy-3-methylbutanoate <=> 3-Methyl-2-oxobutanoic acid. Reaction R04441. No gene is listed for this step.
5. 3-Methyl-2-oxobutanoic acid <=> L-Valine. L-Valine + 2-Oxoglutarate <=> 3-Methyl-2-oxobutanoic acid + L-Glutamate (R01214, EC 2.6.1.42). Catalysed by branched-chain amino acid aminotransferase: ilvE (BQ07730).
6. New starting compound: 2-Oxobutanoate <=> (S)-2-Aceto-2-hydroxybutanoate. Reaction R08648. No gene is listed for this step.
7. (S)-2-Aceto-2-hydroxybutanoate <=> (R)-3-Hydroxy-3-methyl-2-oxopentanoate (R05069, EC 1.1.1.86). Catalysed by ketol-acid reductoisomerase: ilvC.
8. (R)-3-Hydroxy-3-methyl-2-oxopentanoate <=> (R)-2,3-Dihydroxy-3-methylpentanoate. (R)-2,3-Dihydroxy-3-methylpentanoate + NADP+ <=> (R)-3-Hydroxy-3-methyl-2-oxopentanoate + NADPH + H+ (R05068, EC 1.1.1.86). Catalysed by ketol-acid reductoisomerase: ilvC.
9. (R)-2,3-Dihydroxy-3-methylpentanoate <=> (S)-3-Methyl-2-oxopentanoic acid. Reaction R05070. No gene is listed for this step.
10. (S)-3-Methyl-2-oxopentanoic acid <=> L-Isoleucine. L-Isoleucine + 2-Oxoglutarate <=> (S)-3-Methyl-2-oxopentanoic acid + L-Glutamate (R02199, EC 2.6.1.42). Catalysed by branched-chain amino acid aminotransferase: ilvE.

Ubiquinone biosynthesis, prokaryotes, chorismate (+ polyprenyl-PP) => ubiquinol (module M00117, partly present)
1. Chorismate <=> 4-Hydroxybenzoate. 4-Hydroxybenzoate + Pyruvate <=> Chorismate (R01302, EC 4.1.3.40). Catalysed by chorismate lyase: ubiC (BQ09210).
2. 4-Hydroxybenzoate + all-trans-Polyprenyl diphosphate <=> 4-Hydroxy-3-polyprenylbenzoate. all-trans-Polyprenyl diphosphate + 4-Hydroxybenzoate <=> 4-Hydroxy-3-polyprenylbenzoate + Diphosphate (R05000, EC 2.5.1.39). Catalysed by 4-hydroxybenzoate polyprenyltransferase: ubiA (BQ03470).
3. 4-Hydroxy-3-polyprenylbenzoate <=> 2-Polyprenylphenol. Reaction R04985. No gene is listed for this step.
4. 2-Polyprenylphenol <=> 2-Polyprenyl-6-hydroxyphenol. Reaction R08768. No gene is listed for this step.
5. 2-Polyprenyl-6-hydroxyphenol <=> 2-Polyprenyl-6-methoxyphenol. 2-Polyprenyl-6-hydroxyphenol + S-Adenosyl-L-methionine <=> 2-Polyprenyl-6-methoxyphenol + S-Adenosyl-L-homocysteine (R08769, EC 2.1.1.222). Catalysed by 2-polyprenyl-6-hydroxyphenyl methylase / 3-demethylubiquinone-9 3-methyltransferase: ubiG (BQ03050).
6. 2-Polyprenyl-6-methoxyphenol <=> 2-Methoxy-6-all-trans-polyprenyl-1,4-benzoquinol. 2-Polyprenyl-6-methoxyphenol + Oxygen <=> 2-Methoxy-6-all-trans-polyprenyl-1,4-benzoquinol + H2O (R12658, EC 1.14.13.-). Catalysed by 2-octaprenyl-6-methoxyphenol hydroxylase: ubiH (BQ06030), BQ12440.
7. 2-Methoxy-6-all-trans-polyprenyl-1,4-benzoquinol <=> 5-Methoxy-2-methyl-3-(all-trans-polyprenyl)benzene-1,4-diol. S-Adenosyl-L-methionine + 2-Methoxy-6-all-trans-polyprenyl-1,4-benzoquinol <=> S-Adenosyl-L-homocysteine + 5-Methoxy-2-methyl-3-(all-trans-polyprenyl)benzene-1,4-diol (R09737, EC 2.1.1.201). Catalysed by demethylmenaquinone methyltransferase / 2-methoxy-6-polyprenyl-1,4-benzoquinol methylase: ubiE (BQ00360).
8. 5-Methoxy-2-methyl-3-(all-trans-polyprenyl)benzene-1,4-diol <=> 3-Demethylubiquinol. Reaction R12067. No gene is listed for this step.
9. 3-Demethylubiquinol <=> Ubiquinol. S-Adenosyl-L-methionine + 3-Demethylubiquinol <=> S-Adenosyl-L-homocysteine + Ubiquinol (R12657, EC 2.1.1.64). Catalysed by 2-polyprenyl-6-hydroxyphenyl methylase / 3-demethylubiquinone-9 3-methyltransferase: ubiG.

Glyoxylate cycle (module M00012, partly present)
1. Acetyl-CoA + Oxaloacetate <=> Citrate. Citrate + CoA <=> Acetyl-CoA + H2O + Oxaloacetate (R00351, EC 2.3.3.1). Catalysed by citrate synthase: gltA (BQ06850).
2. Citrate <=> cis-Aconitate. Citrate <=> cis-Aconitate + H2O (R01325, EC 4.2.1.3). Catalysed by aconitate hydratase: acnA (BQ01090).
3. cis-Aconitate <=> Isocitrate. Isocitrate <=> cis-Aconitate + H2O (R01900, EC 4.2.1.3). Catalysed by aconitate hydratase: acnA.
4. Isocitrate <=> Glyoxylate. Reaction R00479. No gene is listed for this step.
5. Acetyl-CoA + Glyoxylate => (S)-Malate. Reaction R00472 or R00473 then R10612. No gene is listed for this step.
6. (S)-Malate <=> Oxaloacetate. (S)-Malate + NAD+ <=> Oxaloacetate + NADH + H+ (R00342, EC 1.1.1.37). Catalysed by malate dehydrogenase: mdh (BQ13450).

Pantothenate biosynthesis, valine/L-aspartate => pantothenate (module M00119, partly present)
1. L-Valine <=> 3-Methyl-2-oxobutanoic acid. Reaction R01214 (ilvE), as in step 5 of module M00019.
2. 3-Methyl-2-oxobutanoic acid <=> 2-Dehydropantoate. 5,10-Methylenetetrahydrofolate + 3-Methyl-2-oxobutanoic acid + H2O <=> Tetrahydrofolate + 2-Dehydropantoate (R01226, EC 2.1.2.11). Catalysed by 3-methyl-2-oxobutanoate hydroxymethyltransferase: panB (BQ04320).
3. 2-Dehydropantoate <=> (R)-Pantoate. Reaction R02472. No gene is listed for this step.
4. New starting compound: L-Aspartate <=> beta-Alanine. Reaction R00489. No gene is listed for this step.
5. (R)-Pantoate + beta-Alanine <=> Pantothenate. ATP + (R)-Pantoate + beta-Alanine <=> AMP + Diphosphate + Pantothenate (R02473, EC 6.3.2.1). Catalysed by pantoate--beta-alanine ligase: panC (BQ04310).

C10-C20 isoprenoid biosynthesis, bacteria (module M00364, partly present)
1. Dimethylallyl diphosphate + Isopentenyl diphosphate <=> Geranyl diphosphate. Dimethylallyl diphosphate + Isopentenyl diphosphate <=> Diphosphate + Geranyl diphosphate (R01658, EC 2.5.1.1). Catalysed by farnesyl diphosphate synthase: ispA (BQ12170).
2. Geranyl diphosphate + Isopentenyl diphosphate <=> trans,trans-Farnesyl diphosphate. Geranyl diphosphate + Isopentenyl diphosphate <=> Diphosphate + trans,trans-Farnesyl diphosphate (R02003, EC 2.5.1.10). Catalysed by farnesyl diphosphate synthase: ispA.
3. trans,trans-Farnesyl diphosphate + Isopentenyl diphosphate <=> Geranylgeranyl diphosphate. Reaction R02061. No gene is listed for this step.

Tyrosine biosynthesis, chorismate => arogenate => tyrosine (module M00040, partly present)
1. Chorismate <=> Prephenate (R01715, EC 5.4.99.5). Catalysed by chorismate mutase: tyrA (BQ12930).
2. Prephenate <=> L-Arogenate. Reaction R01731. No gene is listed for this step.
3. L-Arogenate <=> L-Tyrosine. L-Arogenate + NAD+ <=> L-Tyrosine + CO2 + NADH + H+ (R00732, EC 1.3.1.43). Catalysed by cyclohexadieny/prephenate dehydrogenase: tyrC (BQ13130).

Further reactions
Geranylgeranyl diphosphate <=> Prephytoene diphosphate. 2 Geranylgeranyl diphosphate <=> Diphosphate + Prephytoene diphosphate (R02065, EC 2.5.1.32). Catalysed by 15-cis-phytoene synthase: BQ04820.
Prephytoene diphosphate <=> 15-cis-Phytoene. Prephytoene diphosphate <=> Diphosphate + 15-cis-Phytoene (R04218, EC 2.5.1.32). Catalysed by 15-cis-phytoene synthase: BQ04820.
L-Glutamate <=> L-Glutamyl-tRNA(Glu). tRNA(Glu) + L-Glutamate + ATP <=> L-Glutamyl-tRNA(Glu) + Diphosphate + AMP (R05578, EC 6.1.1.17). Catalysed by glutamyl-tRNA synthetase: gltX1 (BQ06770), gltX2 (BQ06840).
Glycine <=> L-Serine. 5,10-Methylenetetrahydrofolate + Glycine + H2O <=> Tetrahydrofolate + L-Serine (R00945, EC 2.1.2.1). Catalysed by glycine hydroxymethyltransferase: glyA (BQ05390).
Glycine <=> Ammonia. Glycine + Tetrahydrofolate + NAD+ <=> 5,10-Methylenetetrahydrofolate + Ammonia + CO2 + NADH + H+ (R01221, EC 1.4.1.27). Catalysed by glycine cleavage system P protein (glycine dehydrogenase): gcvP (BQ10110); dihydrolipoyl dehydrogenase: pdhD2 (BQ04940), pdhD1 (BQ13400); glycine cleavage system T protein (aminomethyltransferase): gcvT (BQ10130); glycine cleavage system H protein: gcvH (BQ10120).
Demethylmenaquinol <=> Menaquinol. Demethylmenaquinol + S-Adenosyl-L-methionine <=> Menaquinol + S-Adenosyl-L-homocysteine (R09736, EC 2.1.1.163). Catalysed by demethylmenaquinone methyltransferase / 2-methoxy-6-polyprenyl-1,4-benzoquinol methylase: ubiE.
Anthraniloyl-CoA <=> 2-Methylquinolin-4-ol. Anthraniloyl-CoA + 2 Malonyl-CoA <=> 2-Methylquinolin-4-ol + 3 CO2 + 3 CoA (R12049, EC 2.3.1.-). Catalysed by acyl carrier protein: acpP1 (BQ04540).
L-Methionine <=> S-Adenosyl-L-methionine. Orthophosphate + Diphosphate + S-Adenosyl-L-methionine <=> ATP + L-Methionine + H2O (R00177, EC 2.5.1.6). Catalysed by S-adenosylmethionine synthetase: metK (BQ02080).
Ammonia <=> L-Glutamine. ATP + L-Glutamate + Ammonia <=> ADP + Orthophosphate + L-Glutamine (R00253, EC 6.3.1.2). Catalysed by glutamine synthetase: glnA1 (BQ02910), glnA2 (BQ07890).
L-Glutamine <=> Carbamoyl phosphate. 2 ATP + L-Glutamine + HCO3- + H2O <=> 2 ADP + Orthophosphate + L-Glutamate + Carbamoyl phosphate (R00575, EC 6.3.5.5). Catalysed by carbamoyl-phosphate synthase large subunit: carB (BQ09240); carbamoyl-phosphate synthase small subunit: carA (BQ09220).
Phenylpyruvate <=> L-Phenylalanine. L-Phenylalanine + 2-Oxoglutarate <=> Phenylpyruvate + L-Glutamate (R00694, EC 2.6.1.1). Catalysed by aspartate aminotransferase: aatA (BQ09260).
L-Glutamate + L-Cysteine => gamma-L-Glutamyl-L-cysteine. ATP + L-Glutamate + L-Cysteine <=> ADP + Orthophosphate + gamma-L-Glutamyl-L-cysteine (R00894, EC 6.3.2.2). Catalysed by glutamate---cysteine ligase: gshA (BQ02990).
trans,trans-Farnesyl diphosphate <=> all-trans-Octaprenyl diphosphate. trans,trans-Farnesyl diphosphate + 5 Isopentenyl diphosphate <=> all-trans-Octaprenyl diphosphate + 5 Diphosphate (R09248, EC 2.5.1.90). Catalysed by octaprenyl-diphosphate synthase: ispB (BQ03200).
Acyl-carrier protein + Malonyl-CoA <=> Malonyl-[acyl-carrier protein]. Malonyl-CoA + Acyl-carrier protein <=> CoA + Malonyl-[acyl-carrier protein] (R01626, EC 2.3.1.39). Catalysed by [acyl-carrier-protein] S-malonyltransferase: fabD (BQ04520).
Acetyl-CoA <=> Malonyl-CoA. ATP + Acetyl-CoA + HCO3- <=> ADP + Orthophosphate + Malonyl-CoA (R00742, EC 6.4.1.2). Catalysed by acetyl-CoA carboxylase, biotin carboxylase subunit: accC (BQ06530); acetyl-CoA carboxylase carboxyl transferase subunit alpha: accA (BQ13250); acetyl-CoA carboxylase carboxyl transferase subunit beta: accD (BQ00320); acetyl-CoA carboxylase biotin carboxyl carrier protein: accB (BQ06520).
Acetaldehyde <=> Acetate. Acetaldehyde + NAD+ + H2O <=> Acetate + NADH + H+ (R00710, EC 1.2.1.3). Catalysed by aldehyde dehydrogenase (NAD+): aldA (BQ02840).
Acetate <=> Acetyl-CoA. ATP + Acetate + CoA <=> AMP + Diphosphate + Acetyl-CoA (R00235, EC 6.2.1.1). Catalysed by acetyl-CoA synthetase: acs (BQ12330).
Malonyl-CoA <=> Dodecanoyl-[acyl-carrier protein]. Malonyl-CoA + Acetyl-CoA <=> Dodecanoyl-[acyl-carrier protein] (R11671). Catalysed by 3-oxoacyl-[acyl-carrier protein] reductase: fabG (BQ04530); enoyl-[acyl-carrier protein] reductase I: fabI1 (BQ01200), fabI2 (BQ03500); [acyl-carrier-protein] S-malonyltransferase: fabD.
L-Aspartate <=> Oxaloacetate. L-Aspartate + 2-Oxoglutarate <=> Oxaloacetate + L-Glutamate (R00355, EC 2.6.1.1). Catalysed by aspartate aminotransferase: aatA.
